A KEGG organism pathway
Organism: Bacillus cereus FRI-35 (Prokaryotes > Bacteria > Bacilli > Bacillus)
Projected from a reference pathway through KEGG orthologs, so not all of it need apply to this organism.

## Genes
  BCK_t25968: tRNA-Met [K14230]
  BCK_t26016: tRNA-Met [K14230]
  BCK_t26028: tRNA-Met [K14230]
  BCK_t26090: tRNA-Met [K14230]
  BCK_t26130: tRNA-Met [K14230]
  BCK_t26132: tRNA-Met [K14230]
  BCK_t26136: tRNA-Met [K14230]
  BCK_t26160: tRNA-Met [K14230]
  dnaK (BCK_13610): molecular chaperone DnaK [K04043]
  groEL (BCK_06580): chaperonin GroEL [K04077; EC 5.6.1.7]

Name of this pathway: Integrated stress response (ISR) signaling pathway - Bacillus cereus FRI-35
KEGG pathway bcer04156
Class: Cellular Processes > Cell growth and death
